UDP-N-acetyl-D-galactosamine biosynthesis III in an organism or community that the file does not name
Subsystem of filtered-Reactions.tbl (DriesClose/Validation-PaRMMoSaHN), a genome-scale metabolic model of an organism or community that the file does not name. It holds 6 reactions and 3 genes.

reaction | equation | compartment | EC | gene rule | PMID
rxn00558_c0: D-glucose-6-phosphate aldose-ketose-isomerase | D-glucose-6-phosphate <=> D-fructose-6-phosphate | cytosol | 5.3.1.9 | OCPOBL_16605 or OCPOBL_20340 | -
rxn00555_c0: L-glutamine:D-fructose-6-phosphate isomerase (deaminating) | L-Glutamine + D-fructose-6-phosphate <=> L-Glutamate + D-Glucosamine phosphate | cytosol | 2.6.1.16, 5.3.1.19 | OCPOBL_27280 | -
rxn15064_c0: L-glutamine:D-fructose-6-phosphate isomerase (deaminating) | L-Glutamine + 6-O-phosphonato-beta-D-fructofuranose <=> L-Glutamate + D-Glucosamine phosphate | cytosol | 2.6.1.16, 5.3.1.19 | OCPOBL_27280 | -
rxn02380_c0: beta-D-Glucose 6-phosphate ketol-isomerase | beta-D-Glucose 6-phosphate <=> D-fructose-6-phosphate | cytosol | 5.3.1.9 | OCPOBL_16605 or OCPOBL_20340 | -
rxn01977_c0: alpha-D-Glucose 6-phosphate ketol-isomerase | D-glucose-6-phosphate <=> beta-D-Glucose 6-phosphate | cytosol | 5.3.1.9 | OCPOBL_16605 or OCPOBL_20340 | -
rxn15364_c0: alpha-D-Glucose 6-phosphate ketol-isomerase | 6-O-phosphonato-alpha-D-glucopyranose <=> 6-O-phosphonato-beta-D-fructofuranose | cytosol | 5.3.1.9 | OCPOBL_16605 or OCPOBL_20340 | -